1307428.4 (emmamglass/PATHGENN): Pantothenate and CoA biosynthesis
Organism: Fusobacterium nucleatum subsp. nucleatum ChDC F316
8 reactions and 5 genes.
The model file names no subsystems; reactions are grouped by the subsystem or pathway that their identifiers have in BiGG, VMH, KEGG or MetaCyc, so a group may be only a fragment of its pathway.
The model names genes by KEGG entries, such as fhw:RN87_05055. These are probably homologs, not this organism's own genes.

1. CoA:apo-[acyl-carrier-protein] pantetheinephosphotransferase (rxn06023_c), EC 2.7.8.-, 2.7.8.7
   apo-ACP + CoA <-> Adenosine 3-5-bisphosphate + ACP  (cytosol)
   Genes: fhw:RN87_05055

2. ATP:pantothenate 4'-phosphotransferase (rxn02128_c), EC 2.7.1.33, 2.7.1.34
   Pantetheine + ATP <-> Phosphopantetheine + ADP + H+  (cytosol)
   Genes: fnu:FN0761

3. Pantetheine-Phosphate Adenylyltransferase (rxn32643_c), EC 2.7.7.3
   ATP + Phosphopantetheine -> PPi + Dephospho-CoA  (cytosol)
   Genes: fnu:FN0156

4. Dephospho-Coa Kinase (rxn33067_c), EC 2.7.1.24
   ATP + Dephospho-CoA -> ADP + CoA + H+  (cytosol)
   Genes: fnu:FN1932

5. ATP:pantothenate 4'-phosphotransferase (rxn12510_c), EC 2.7.1.33
   PAN + ATP <-> 4-phosphopantothenate + ADP + H+  (cytosol)
   Genes: fnu:FN0761

6. (R)-4'-Phosphopantothenate:L-Cysteine Ligase (rxn09177_c), EC 6.3.2.5
   4-phosphopantothenate + CTP + L-Cysteine -> PPi + CMP + 2 H+ + (R)-4'-Phosphopantothenoyl-L-cysteine  (cytosol)
   Genes: fnu:FN0711

7. ATP:pantothenate 4'-phosphotransferase (rxn03047_c), EC 2.7.1.33
   N-Pantothenoylcysteine + ATP <-> (R)-4'-Phosphopantothenoyl-L-cysteine + ADP + H+  (cytosol)
   Genes: fnu:FN0761

8. N-[(R)-4'-Phosphopantothenoyl]-L-cysteine carboxy-lyase (rxn02341_c), EC 4.1.1.36
   (R)-4'-Phosphopantothenoyl-L-cysteine + H+ -> CO2 + Phosphopantetheine  (cytosol)
   Genes: fnu:FN0711

Genes: fnu:FN1932, fhw:RN87_05055, fnu:FN0761, fnu:FN0711, fnu:FN0156